Pathway: Biotin metabolism - Synechococcus sp. CC9902
KEGG pathway sye00780
Organism: Synechococcus sp. CC9902 (Prokaryotes > Bacteria > Cyanobacteriota > Synechococcus)
Genes are placed on KEGG's reference pathway by orthology. The organism may not use every step.
Class: Metabolism > Metabolism of cofactors and vitamins

[Pimeloyl-ACP biosynthesis, BioC-BioH pathway, malonyl-ACP => pimeloyl-ACP (module M00572, complete in this genome)]
1) Malonyl-[acyl-carrier protein] => Malonyl-[acp] methyl ester. S-Adenosyl-L-methionine + Malonyl-[acyl-carrier protein] <=> S-Adenosyl-L-homocysteine + Malonyl-[acp] methyl ester (R09543, EC 2.1.1.197). Catalysed by malonyl-CoA O-methyltransferase: Syncc9902_0622.
2) Malonyl-[acp] methyl ester => 3-Ketoglutaryl-[acp] methyl ester. Malonyl-[acp] methyl ester + Malonyl-[acyl-carrier protein] <=> 3-Ketoglutaryl-[acp] methyl ester + CO2 + Acyl-carrier protein (R10115, EC 2.3.1.179). Catalysed by 3-oxoacyl-[acyl-carrier-protein] synthase II: Syncc9902_0169, Syncc9902_0465.
3) 3-Ketoglutaryl-[acp] methyl ester => 3-Hydroxyglutaryl-[acp] methyl ester. 3-Ketoglutaryl-[acp] methyl ester + NADPH + H+ <=> 3-Hydroxyglutaryl-[acp] methyl ester + NADP+ (R10116, EC 1.1.1.100). Catalysed by 3-oxoacyl-[acyl-carrier protein] reductase: Syncc9902_1745.
4) 3-Hydroxyglutaryl-[acp] methyl ester => Enoylglutaryl-[acp] methyl ester. 3-Hydroxyglutaryl-[acp] methyl ester <=> Enoylglutaryl-[acp] methyl ester + H2O (R10117, EC 4.2.1.59). Catalysed by 3-hydroxyacyl-[acyl-carrier-protein] dehydratase: Syncc9902_0556.
5) Enoylglutaryl-[acp] methyl ester => Glutaryl-[acp] methyl ester. Enoylglutaryl-[acp] methyl ester + NADPH + H+ <=> Glutaryl-[acp] methyl ester + NADP+ (R10118, EC 1.3.1.10). Catalysed by enoyl-[acyl-carrier protein] reductase I: Syncc9902_0246.
6) Glutaryl-[acp] methyl ester => 3-Ketopimeloyl-[acp] methyl ester. Glutaryl-[acp] methyl ester + Malonyl-[acyl-carrier protein] <=> 3-Ketopimeloyl-[acp] methyl ester + CO2 + Acyl-carrier protein (R10119, EC 2.3.1.179). Catalysed by 3-oxoacyl-[acyl-carrier-protein] synthase II: Syncc9902_0169, Syncc9902_0465.
7) 3-Ketopimeloyl-[acp] methyl ester => 3-Hydroxypimeloyl-[acp] methyl ester. 3-Ketopimeloyl-[acp] methyl ester + NADPH + H+ <=> 3-Hydroxypimeloyl-[acp] methyl ester + NADP+ (R10120, EC 1.1.1.100). Catalysed by 3-oxoacyl-[acyl-carrier protein] reductase: Syncc9902_1745.
8) 3-Hydroxypimeloyl-[acp] methyl ester => Enoylpimeloyl-[acp] methyl ester. 3-Hydroxypimeloyl-[acp] methyl ester <=> Enoylpimeloyl-[acp] methyl ester + H2O (R10121, EC 4.2.1.59). Catalysed by 3-hydroxyacyl-[acyl-carrier-protein] dehydratase: Syncc9902_0556.
9) Enoylpimeloyl-[acp] methyl ester => Pimeloyl-[acyl-carrier protein] methyl ester. Enoylpimeloyl-[acp] methyl ester + NADPH + H+ <=> Pimeloyl-[acyl-carrier protein] methyl ester + NADP+ (R10122, EC 1.3.1.10). Catalysed by enoyl-[acyl-carrier protein] reductase I: Syncc9902_0246.
10) Pimeloyl-[acyl-carrier protein] methyl ester => Pimeloyl-[acyl-carrier protein]. Pimeloyl-[acyl-carrier protein] methyl ester + H2O <=> Pimeloyl-[acyl-carrier protein] + Methanol (R09725, EC 3.1.1.85). Catalysed by pimeloyl-[acyl-carrier protein] methyl ester esterase: Syncc9902_0623.

[Biotin biosynthesis, pimeloyl-ACP/CoA => biotin (module M00123, complete in this genome)]
1) Pimeloyl-[acyl-carrier protein] => 8-Amino-7-oxononanoate. Pimeloyl-[acyl-carrier protein] + L-Alanine <=> 8-Amino-7-oxononanoate + Acyl-carrier protein + CO2 (R10124, EC 2.3.1.47). Catalysed by 8-amino-7-oxononanoate synthase: Syncc9902_0624.
2) New starting compound: Pimeloyl-CoA => 8-Amino-7-oxononanoate. Pimeloyl-CoA + L-Alanine <=> 8-Amino-7-oxononanoate + CoA + CO2 (R03210, EC 2.3.1.47). Catalysed by 8-amino-7-oxononanoate synthase: Syncc9902_0624.
3) 8-Amino-7-oxononanoate => 7,8-Diaminononanoate. S-Adenosyl-L-methionine + 8-Amino-7-oxononanoate <=> S-Adenosyl-4-methylthio-2-oxobutanoate + 7,8-Diaminononanoate (R03231, EC 2.6.1.62). Catalysed by adenosylmethionine---8-amino-7-oxononanoate aminotransferase: Syncc9902_0620.
4) 7,8-Diaminononanoate => Dethiobiotin. ATP + 7,8-Diaminononanoate + CO2 <=> ADP + Orthophosphate + Dethiobiotin (R03182, EC 6.3.3.3). Catalysed by dethiobiotin synthetase: Syncc9902_0621.
5) Dethiobiotin => Biotin. Dethiobiotin + Sulfur donor + 2 S-Adenosyl-L-methionine + 2 e- + 2 H+ <=> Biotin + 2 L-Methionine + 2 5'-Deoxyadenosine (R01078, EC 2.8.1.6). Catalysed by biotin synthase: Syncc9902_1394.

[Further reactions]
8-Amino-7-(carboxyamino)nonanoate => Dethiobiotin. 8-Amino-7-(carboxyamino)nonanoate + ATP <=> Dethiobiotin + ADP + Orthophosphate (R12934, EC 6.3.3.3). Catalysed by dethiobiotin synthetase: Syncc9902_0621.
Biotin => Biotinyl-5'-AMP. ATP + Biotin <=> Diphosphate + Biotinyl-5'-AMP (R01074, EC 6.3.4.15). Catalysed by BirA family transcriptional regulator, biotin operon repressor / biotin---[acetyl-CoA-carboxylase] ligase: Syncc9902_1773.
Biotinyl-5'-AMP => Holo-[carboxylase]. Biotinyl-5'-AMP + Apo-[carboxylase] <=> AMP + Holo-[carboxylase] (R05145, EC 6.3.4.15). Catalysed by BirA family transcriptional regulator, biotin operon repressor / biotin---[acetyl-CoA-carboxylase] ligase: Syncc9902_1773.

[Modules complete in this genome]
Biotin biosynthesis, pimeloyl-ACP/CoA => biotin (M00123)
Pimeloyl-ACP biosynthesis, BioC-BioH pathway, malonyl-ACP => pimeloyl-ACP (M00572)
